# Cardiolipin Biosynthesis CL(16:0/20:1(13Z)/20:1(13Z)/22:0) (SMP0081222, PW082238)

Organism: Arabidopsis thaliana
Category: Metabolite Pathway / Metabolic

## Description
Cardiolipin (CL) is an important component of the inner mitochondrial membrane, and it is essential for the optimal function of numerous enzymes that are involved in mitochondrial energy metabolism (Wikipedia). Cardiolipin biosynthesis occurs mainly in the mitochondria. All membrane-localized enzymes are coloured dark green in the image. First, dihydroxyacetone phosphate (or glycerone phosphate) from glycolysis is used by the chloroplastic enzyme glycerol-3-phosphate dehydrogenase [NAD(+)] to synthesize sn-glycerol 3-phosphate. Second, the mitochondrial enzyme glycerol-3-phosphate acyltransferase esterifies an acyl-group to the sn-1 position of sn-glycerol 3-phosphate to form 1-acyl-sn-glycerol 3-phosphate (lysophosphatidic acid or LPA). Third, the enzyme 1-acyl-sn-glycerol-3-phosphate acyltransferase converts LPA into phosphatidic acid (PA or 1,2-diacyl-sn-glycerol 3-phosphate) by esterifying an acyl-group to the sn-2 position of the glycerol backbone. PA is then transferred to the inner mitochondrial membrane to continue cardiolipin synthesis. Fourth, magnesium-dependent phosphatidate cytidylyltransferase catalyzes the conversion of PA into CDP-diacylglycerol. Fifth, CDP-diacylglycerol--glycerol-3-phosphate 3-phosphatidyltransferase synthesizes phosphatidylglycerophosphate (PGP). Sixth, phosphatidylglycerophosphatase and protein-tyrosine phosphatase dephosphorylates PGP to form phosphatidylglycerol (PG). Last, cardiolipin synthase catalyzes the synthesis of cardiolipin by transferring a phosphatidyl group from a second CDP-diacylglycerol to PG. It requires a divalent metal cation cofactor.

## Steps
1. NADH + Dihydroxyacetone phosphate + Hydrogen Ion => NAD + Glycerol 3-phosphate; enzyme: Glycerol-3-phosphate dehydrogenase [NAD(+)], chloroplastic (DHAPRD)
2. Palmityl-CoA + Glycerol 3-phosphate => Coenzyme A + LPA(16:0/0:0); enzyme: glycerol-3-phosphate acyltransferase 1 (GPAT1)
3. Paullinoyl-CoA + LPA(16:0/0:0) => Coenzyme A + PA(16:0/20:1(13Z)); enzyme: 1-acyl-sn-glycerol-3-phosphate acyltransferase 3 (LPAT3)
4. Transport: PA(16:0/20:1(13Z)) [Mitochondrial Outer Membrane] => PA(16:0/20:1(13Z)) [Mitochondrial Inner Membrane]
5. Cytidine triphosphate + PA(16:0/20:1(13Z)) => CDP-DG(16:0/20:1(13Z)) + Pyrophosphate; enzyme: Phosphatidate cytidylyltransferase 1 (CDS1); EC 2.7.7.41
6. CDP-DG(16:0/20:1(13Z)) + Glycerol 3-phosphate => Cytidine monophosphate + PGP(16:0/20:1(13Z)); enzyme: CDP-diacylglycerol--glycerol-3-phosphate 3-phosphatidyltransferase 1, chloroplastic (PGP1); EC 2.7.8.5
7. PGP(16:0/20:1(13Z)) + Water => PG(16:0/20:1(13Z)) + Phosphate; enzyme: Putative dual specificity protein phosphatase DSP8 (AT2G35680)
8. PG(16:0/20:1(13Z)) + CDP-DG(20:1(13Z)/22:0) => Cytidine monophosphate + CL(16:0/20:1(13Z)/20:1(13Z)/22:0); enzyme: Cardiolipin synthase (CMP-forming), mitochondrial (CLS)

## Linked pathways
Glycolysis via Dihydroxyacetone phosphate

## Proteins
Cardiolipin synthase (CMP-forming), mitochondrial (CLS, Q93YW7); Phosphatidate cytidylyltransferase 1 (CDS1, O04928); 1-acyl-sn-glycerol-3-phosphate acyltransferase 3 (LPAT3, Q9SYC8); Putative dual specificity protein phosphatase DSP8 (AT2G35680, Q9ZQP1); glycerol-3-phosphate acyltransferase 1 (GPAT1, Q9SHJ5); CDP-diacylglycerol--glycerol-3-phosphate 3-phosphatidyltransferase 1, chloroplastic (PGP1, O80952); Glycerol-3-phosphate dehydrogenase [NAD(+)] 1, chloroplastic (DHAPRD, Q9SCX9)

## Metabolites
CDP-DG(16:0/20:1(13Z)); CDP-DG(20:1(13Z)/22:0); CL(16:0/20:1(13Z)/20:1(13Z)/22:0); Coenzyme A; Cytidine monophosphate; Cytidine triphosphate; Dihydroxyacetone phosphate; Glycerol 3-phosphate; Hydrogen Ion; LPA(16:0/0:0); NAD; NADH; PA(16:0/20:1(13Z)); PG(16:0/20:1(13Z)); PGP(16:0/20:1(13Z)); Palmityl-CoA; Paullinoyl-CoA; Phosphate; Pyrophosphate; Water

## References
PMID 22409430, PMID 22303259, PMID 9628582, PMID 27862469, PMID 14593172, PMID 12897259, PMID 11130712, PMID 14993207, PMID 9085581, PMID 12068104, PMID 10617197